One subsystem of AGORA2 Escherichia coli FVEC1412, a genome-scale metabolic model of Escherichia coli FVEC1412, version 2.01: 7 reactions and 9 genes.

1. L-ascorbate 6-phosphate lactonase, EC 3.1.1.-
   L-ascorbate-6-phosphate + H2O → 3-keto-L-gulonate-6-phosphate + H+  (cytosol)
   Genes: ECGG_RS22950
   MetaNetX MNXR68413

2. galactarate dehydratase, EC 4.2.1.42
   D-Galactarate → 5-Dehydro-4-deoxy-D-glucarate + H2O  (cytosol)
   Genes: ECGG_RS04605 or (WP_001226594.1 or ECGG_RS01265)
   MetaNetX MNXR2498

3. 5-dehydro-4-deoxyglucarate aldolase, EC 4.1.2.20
   5-Dehydro-4-deoxy-D-glucarate → 2-Hydroxy-3-oxopropanoate + Pyruvate  (cytosol)
   Genes: ECGG_RS04615
   MetaNetX MNXR2674

4. 2-dehydro-3-deoxyglucarate aldolase (EC 4.1.2.20)
   2-Hydroxy-3-oxopropanoate + Pyruvate ⇌ 2-Dehydro-3-deoxy-D-glucarate  (cytosol)
   Genes: ECGG_RS04615
   MetaNetX MNXR6097

5. glucarate dehydratase, EC 4.2.1.40
   D-glucarate(2-) → 5-Dehydro-4-deoxy-D-glucarate + H2O  (cytosol)
   Genes: WP_000211753.1 or ECGG_RS06850 or WP_000098243.1
   MetaNetX MNXR2675

6. D-glucarate hydro-lyase, EC 4.2.1.40
   D-glucarate(2-) → 2-Dehydro-3-deoxy-D-glucarate + H2O  (cytosol)
   Genes: WP_000211753.1 or WP_000098243.1 or ECGG_RS06850
   MetaNetX MNXR17798

7. L-Gulono-1,4-lactone lactonohydrolase
   L-gulono-1,4-lactone + H2O ⇌ L-gulonate + H+  (cytosol)
   Genes: WP_000635534.1

Genes: ECGG_RS04615, ECGG_RS22950, ECGG_RS04605, WP_001226594.1, ECGG_RS01265, WP_000211753.1, ECGG_RS06850, WP_000098243.1, WP_000635534.1

Subsystem: Ascorbate and aldarate metabolism